De Novo Triacylglycerol Biosynthesis TG(i-20:0/19:0/15:0) (SMP0040073, PW040977)

Organism: Homo sapiens
Category: Metabolite Pathway / Metabolic

Summary:
A triglyceride (TG, triacylglycerol, TAG, or triacylglyceride) is an ester derived from glycerol and three fatty acids. Triglycerides are the main constituents of body fat in humans and other animals, as well as vegetable fat. They are also present in the blood to enable the bidirectional transference of adipose fat and blood glucose from the liver, and are a major component of human skin oils. (Wikipedia) De novo biosynthesis of triglycerides is also known as the phosphatidic acid pathway, and it is mainly associated with the liver and adipose tissue. All membrane-localized enzymes are coloured dark green in the image. First, dihydroxyacetone phosphate (or glycerone phosphate) from glycolysis is used by the cytosolic enzyme glycerol-3-phosphate dehydrogenase [NAD(+)] to synthesize sn-glycerol 3-phosphate. Second, the mitochondrial outer membrane enzyme glycerol-3-phosphate acyltransferase esterifies an acyl-group to the sn-1 position of sn-glycerol 3-phosphate to form 1-acyl-sn-glycerol 3-phosphate (lysophosphatidic acid or LPA). The next three steps are localized to the endoplasmic reticulum membrane. The enzyme 1-acyl-sn-glycerol-3-phosphate acyltransferase converts LPA into phosphatidic acid (1,2-diacyl-sn-glycerol 3-phosphate) by esterifying an acyl-group to the sn-2 position of the glycerol backbone. Next, magnesium-dependent phosphatidate phosphatase catalyzes the conversion of phosphatidic acid into diacylglycerol. Last, the enzyme diacylglycerol O-acyltransferase synthesizes triacylglycerol from diacylglycerol and a fatty acyl-CoA.

Proteins:
Glycerol-3-phosphate acyltransferase 1, mitochondrial (GPAM, Q9HCL2); Glycerol-3-phosphate dehydrogenase [NAD(+)], cytoplasmic (GPD1, P21695); 1-acyl-sn-glycerol-3-phosphate acyltransferase alpha (AGPAT1, Q99943); Diacylglycerol O-acyltransferase 1 (DGAT1, O75907); Phosphatidate phosphatase LPIN1 (LPIN1, Q14693)

Metabolites:
Coenzyme A; DG(i-20:0/19:0/0:0); Dihydroxyacetone phosphate; Glycerol 3-phosphate; Hydrogen Ion; Isoeicosanoyl-CoA; LPA(i-20:0/0:0); NAD; NADH; Nonadecanoyl-CoA; PA(i-20:0/19:0); Pentadecanoyl-CoA; Phosphate; TG(i-20:0/19:0/15:0); Water

Reactions:
1. NADH + Dihydroxyacetone phosphate + Hydrogen Ion => NAD + Glycerol 3-phosphate; catalysed by Glycerol-3-phosphate dehydrogenase [NAD(+)], cytoplasmic (GPD1)
2. Isoeicosanoyl-CoA + Glycerol 3-phosphate => Coenzyme A + LPA(i-20:0/0:0); catalysed by Glycerol-3-phosphate acyltransferase 1, mitochondrial (GPAM)
3. LPA(i-20:0/0:0) + Nonadecanoyl-CoA => Coenzyme A + PA(i-20:0/19:0); catalysed by 1-acyl-sn-glycerol-3-phosphate acyltransferase alpha (AGPAT1)
4. PA(i-20:0/19:0) + Water => DG(i-20:0/19:0/0:0) + Phosphate; catalysed by Phosphatidate phosphatase LPIN1 (LPIN1)
5. Pentadecanoyl-CoA + DG(i-20:0/19:0/0:0) => Coenzyme A + TG(i-20:0/19:0/15:0); catalysed by Diacylglycerol O-acyltransferase 1 (DGAT1)

Linked pathways:
Glycolysis via Dihydroxyacetone phosphate

References:
PMID 18238778, PMID 21873652, PMID 16214399, PMID 8944226, PMID 24549054, PMID 7772607, PMID 14702039, PMID 17974005